gapfilled_cpd15500_c0 (C-CoMP-STC/GEM-mit1002): Ubiquinone and other terpenoid-quinone biosynthesis
Organism: an organism or community that the file does not name
16 reactions and 12 genes.
The model file names no subsystems; reactions are grouped by the subsystem or pathway that their identifiers have in BiGG, VMH, KEGG or MetaCyc, so a group may be only a fragment of its pathway.

- 2-Oxoglutarate + L-Tyrosine <-> L-Glutamate + p-hydroxyphenylpyruvate in the cytosol. L-Tyrosine:2-oxoglutarate aminotransferase (EC 2.6.1.1, 2.6.1.5, 2.6.1.57), encoded by 2548 or 2073 or 2183.
- O2 + p-hydroxyphenylpyruvate -> CO2 + Homogentisate in the cytosol. 4-Hydroxyphenylpyruvate:oxygen oxidoreductase (hydroxylating,decarboxylating) (EC 1.13.11.27), encoded by 1490.
- Chorismate -> Pyruvate + 4-Hydroxybenzoate in the cytosol. chorismate pyruvate-lyase (4-hydroxybenzoate-forming) (EC 4.1.3.40), encoded by 64.
- 4-Hydroxybenzoate + Solanesyl diphosphate -> PPi + H+ + Nonaprenyl-4-hydroxybenzoate in the cytosol. solanesyl-diphosphate:4-hydroxybenzoate nonaprenyltransferase (EC 2.5.1.39), encoded by 65.
- 4-Hydroxybenzoate + Farnesylfarnesylgeraniol -> PPi + H+ + 3-Octaprenyl-4-hydroxybenzoate in the cytosol. all-trans-octaprenyl-diphosphate:4-hydroxybenzoate 3-octaprenyltransferase (EC 2.5.1.-, 2.5.1.39), encoded by 65.
- H+ + 3-Octaprenyl-4-hydroxybenzoate -> CO2 + 2-Octaprenylphenol in the cytosol. 3-octaprenyl-4-hydroxybenzoate carboxy-lyase (EC 4.1.1.-), encoded by 3497.
- NADPH + O2 + H+ + 2-Octaprenylphenol -> H2O + NADP + 2-Octaprenyl-6-hydroxyphenol in the cytosol. rxn03394 (EC 1.14.13.-), encoded by 2881.
- S-Adenosyl-L-methionine + 2-Octaprenyl-6-hydroxyphenol <-> S-Adenosyl-homocysteine + H+ + 2-Octaprenyl-6-methoxyphenol in the cytosol. S-adenosyl-L-methionine:3-(all-trans-octaprenyl)benzene-1,2-diol 2-O-methyltransferase (EC 2.1.1.222), encoded by 3656 or 2109 or 3656 or 2109.
- S-Adenosyl-L-methionine + 2-Octaprenyl-3-methyl-5-hydroxy-6-methoxy-1,4-benzoquinone <-> S-Adenosyl-homocysteine + H+ + Ubiquinone-8 in the cytosol. 3-demethylubiquinone-9 3-o-methyltransferase (EC 2.1.1.64), encoded by 3656 or 2109 or 3656 or 2109.
- NADPH + O2 + 2-Octaprenyl-6-methoxyphenol -> H2O + NADP + H+ + 2-Octaprenyl-6-methoxy-1,4-benzoquinone in the cytosol. rxn03396 (EC 1.14.13.-), encoded by 2882.
- NADPH + O2 + H+ + 2-Octaprenyl-3-methyl-6-methoxy-1,4-benzoquinone -> H2O + NADP + 2-Octaprenyl-3-methyl-5-hydroxy-6-methoxy-1,4-benzoquinone in the cytosol. 2-Octaprenyl-3-methyl-6-methoxy-1,4-benzoquinone ,NADPH2:oxygen oxidoreductase (EC 1.14.13.-), encoded by 1428.
- Chorismate -> Isochorismate in the cytosol. Chorismate hydroxymutase (EC 5.4.4.2, 5.4.99.6), no gene assigned.
- 2-Oxoglutarate + H+ + Isochorismate -> CO2 + 2-Succinyl-5-enolpyruvyl-6-hydroxy-3-cyclohexene-1-carboxylate in the cytosol. 2-succinyl-5-enolpyruvyl-6-hydroxy-3-cyclohexene-1-carboxylate synthase (EC 2.2.1.9), no gene assigned.
- 2-Succinyl-5-enolpyruvyl-6-hydroxy-3-cyclohexene-1-carboxylate -> SHCHC + Pyruvate in the cytosol. 2-succinyl-6-hydroxy-2,4-cyclohexadiene-1-carboxylate synthase (EC 4.2.99.20), no gene assigned.
- SHCHC -> H2O + Succinylbenzoate in the cytosol. (1R,6R)-6-hydroxy-2-succinylcyclohexa-2,4-diene-1-carboxylate hydrolyase (2-succinylbenzoate-forming) (EC 4.2.1.113), no gene assigned.
- Succinylbenzoate + ATP + CoA -> PPi + AMP + H+ + Succinylbenzoyl-CoA in the cytosol. O-Succinylbenzoate:CoA ligase (AMP-forming) (EC 6.2.1.26), no gene assigned.

Genes: 3656, 2109, 65, 2548, 2073, 2183, 64, 1428, 1490, 3497, 2881, 2882